AGORA2 Bacillus cereus BAG1X2 1: Selenoamino acid metabolism
Organism: Bacillus cereus BAG1X2 1
5 reactions and 21 genes.

reaction | equation | compartment | EC | gene rule | PMID
HMR_7137: Cystathionine Gamma-Lyase | H2O + selenomethionine <=> 2-Oxobutanoate + Methaneselenol + Ammonium | cytosol | 4.4.1.1 | 1053173.3.4284.peg | -
SEAHCYSHYD: Se-Adenosylselenohomocysteine Hydrolase | H2O + Se-Adenosylselenohomocysteine => Adenosine + Selenohomocysteine | cytosol | 3.3.1.1 | WP_016081173.1 or ICI_RS13900 or WP_016082358.1 or ICI_RS07190 or WP_016080279.1 or ICI_RS24475 or WP_016081716.1 or WP_000816771.1 or WP_016083727.1 or ICI_RS20360 or ICI_RS01185 or ICI_RS13905 or WP_016082214.1 | -
SELCYSTS: Selanocystathionine Beta-Synthase | Selenohomocysteine + L-serine => H2O + Selenocystathionine | cytosol | 4.2.1.22 | ICI_RS20915 | -
SELNPS: Selenophosphate Synthase | ATP + H2O + Selenide => AMP + phosphate + Selenophosphate | cytosol | 2.7.9.3 | WP_016082227.1 | -
SELCYSS: selenocysteine synthase | Selenophosphate + L-Seryl-tRNA(Sec) => H+ + phosphate + L-Selenocysteinyl-tRNA(Sec) | cytosol | 2.9.1.1 | WP_043315358.1 or WP_016081341.1 or WP_000976874.1 or ICI_RS17185 or ICI_RS24555 | -

Genes: 1053173.3.4284.peg, WP_016081173.1, ICI_RS13900, WP_016082358.1, ICI_RS07190, WP_016080279.1, ICI_RS24475, WP_016081716.1, WP_000816771.1, WP_016083727.1, ICI_RS20360, ICI_RS01185, ICI_RS13905, WP_016082214.1, WP_043315358.1, WP_016081341.1, WP_000976874.1, ICI_RS17185, ICI_RS24555, ICI_RS20915, WP_016082227.1